Path2Models BMID000000142284: Nitrotoluene degradation
Organism: Streptomyces cattleya (strain ATCC 35852 / DSM 46488 / JCM 4925 / NBRC 14057 / NRRL 8057)
4 reactions and 5 genes.
The model assigns no subsystems; reactions are grouped by the KEGG pathway of their KEGG reaction, so a group may be only a fragment of its pathway. Arrows are two-way because the pipeline did not curate directions.

reaction | equation | compartment | EC | gene rule | PMID
R08034 | 2,4-Diamino-6-nitrotoluene <=> 2,4-Diamino-6-hydroxylaminotoluene | intracellular | 1.12.7.2, 1.12.99.6, 1.2.7.1, 1.2.7.4, 1.2.99.2, 2.1.1.245 | SCATT_47520 or SCATT_p12420 or SCATT_p12430 | -
R08042 | H2O + 2-hydroxylamino-4,6-dinitrotoluene + 2 NAD(+) <=> 2 H(+) + 2 NADH(2-) + 2,4,6-trinitrotoluene | intracellular | 1.-.-.- | SCATT_54790 or SCATT_p14090 | -
R08017 | 2 H(+) + 2 NADH(2-) + 2,4,6-trinitrotoluene <=> 4-hydroxylamino-2,6-dinitrotoluene + H2O + 2 NAD(+) | intracellular | 1.-.-.- | SCATT_54790 or SCATT_p14090 | -
R08014 | 2 H(+) + 2,4,6-trinitrotoluene + 2 NADPH <=> 4-hydroxylamino-2,6-dinitrotoluene + H2O + 2 NADP(+) | intracellular | 1.-.-.-, 1.7.1.- | SCATT_54790 or SCATT_p14090 | -

Genes: SCATT_47520, SCATT_p12420, SCATT_p12430, SCATT_54790, SCATT_p14090